Pathway: alpha-Linolenic acid metabolism - Helicobacter pylori Shi112
KEGG pathway hhp00592
Organism: Helicobacter pylori Shi112 (Prokaryotes > Bacteria > Campylobacterota > Helicobacter)
Genes are placed on KEGG's reference pathway by orthology. The organism may not use every step.
Class: Metabolism > Lipid metabolism

Reactions
Phosphatidylcholine => (9Z,12Z,15Z)-Octadecatrienoic acid. Phosphatidylcholine + H2O <=> 1-Acyl-sn-glycero-3-phosphocholine + (9Z,12Z,15Z)-Octadecatrienoic acid (R07859, EC 3.1.1.4). Catalysed by phospholipase A1/A2: HPSH112_04550.
Phosphatidylcholine => (9Z,12Z,15Z)-Octadecatrienoic acid. Phosphatidylcholine + H2O <=> 2-Acyl-sn-glycero-3-phosphocholine + (9Z,12Z,15Z)-Octadecatrienoic acid (R07860, EC 3.1.1.32). Catalysed by phospholipase A1/A2: HPSH112_04550.
